De Novo Triacylglycerol Biosynthesis TG(i-22:0/a-15:0/i-13:0) (SMP0107899, PW108940)

Organism: Rattus norvegicus
Category: Metabolic

Summary:
A triglyceride (TG, triacylglycerol, TAG, or triacylglyceride) is an ester derived from glycerol and three fatty acids. Triglycerides are the main constituents of body fat in humans and other animals, as well as vegetable fat. They are also present in the blood to enable the bidirectional transference of adipose fat and blood glucose from the liver, and are a major component of human skin oils (Wikipedia). De novo biosynthesis of triglycerides is also known as the phosphatidic acid pathway, and it is mainly associated with the liver and adipose tissue. All membrane-localized enzymes are coloured dark green in the image. First, dihydroxyacetone phosphate (or glycerone phosphate) from glycolysis is used by the cytosolic enzyme glycerol-3-phosphate dehydrogenase [NAD(+)] to synthesize sn-glycerol 3-phosphate. Second, the mitochondrial outer membrane enzyme glycerol-3-phosphate acyltransferase esterifies an acyl-group to the sn-1 position of sn-glycerol 3-phosphate to form 1-acyl-sn-glycerol 3-phosphate (lysophosphatidic acid or LPA). The next three steps are localized to the endoplasmic reticulum membrane. The enzyme 1-acyl-sn-glycerol-3-phosphate acyltransferase converts LPA into phosphatidic acid (1,2-diacyl-sn-glycerol 3-phosphate) by esterifying an acyl-group to the sn-2 position of the glycerol backbone. Next, magnesium-dependent phosphatidate phosphatase catalyzes the conversion of phosphatidic acid into diacylglycerol. Last, the enzyme diacylglycerol O-acyltransferase synthesizes triacylglycerol from diacylglycerol and a fatty acyl-CoA.

Reactions:
1. NADH + Dihydroxyacetone phosphate + Hydrogen Ion => NAD + Glycerol 3-phosphate; catalyst: Glycerol-3-phosphate dehydrogenase [NAD(+)], cytoplasmic (Gpd1l)
2. Isodocosanoyl-CoA + Glycerol 3-phosphate => Coenzyme A + LPA(i-22:0/0:0); catalyst: Glycerol-3-phosphate acyltransferase 2, mitochondrial (Gpat2)
3. Transport: LPA(i-22:0/0:0) [Mitochondrial Outer Membrane] => LPA(i-22:0/0:0) [Endoplasmic Reticulum Membrane]
4. Anteisopentadecanoyl-CoA + LPA(i-22:0/0:0) => Coenzyme A + PA(i-22:0/a-15:0); catalyst: 1-acylglycerol-3-phosphate O-acyltransferase 1
5. Water + PA(i-22:0/a-15:0) => DG(i-22:0/a-15:0/0:0) + Phosphate; catalyst: Lipin 2
6. DG(i-22:0/a-15:0/0:0) + Isotridecanoyl-CoA => Coenzyme A + TG(i-22:0/a-15:0/i-13:0); catalyst: Diacylglycerol O-acyltransferase (Dgat1)

Linked pathways:
Glycolysis via Dihydroxyacetone phosphate

Proteins:
Glycerol-3-phosphate dehydrogenase [NAD(+)] (Gpd1l, D3ZAP9); Glycerol-3-phosphate acyltransferase 2, mitochondrial (Gpat2, D3ZI76); 1-acylglycerol-3-phosphate O-acyltransferase 1; Lipin 2; Diacylglycerol O-acyltransferase 1 (Dgat1, Q9ERM3)

Metabolites:
Anteisopentadecanoyl-CoA; Coenzyme A; DG(i-22:0/a-15:0/0:0); Dihydroxyacetone phosphate; Glycerol 3-phosphate; Hydrogen Ion; Isodocosanoyl-CoA; Isotridecanoyl-CoA; LPA(i-22:0/0:0); NAD; NADH; PA(i-22:0/a-15:0); Phosphate; TG(i-22:0/a-15:0/i-13:0); Water